One subsystem of BiGGr 562_5740, a genome-scale metabolic model of Escherichia coli (genome 562.5740): 38 reactions and 39 genes.
The model file names no subsystems; reactions are grouped by the subsystem or pathway that their identifiers have in BiGG, VMH, KEGG or MetaCyc, so a group may be only a fragment of its pathway.

- N(2)-acetyl-L-ornithine + H2O → acetate + L-ornithinium(1+) in the cytosol. acetylornithine deacetylase (EC 3.5.1.14, 3.5.1.16), encoded by GFGKDHDB_04490.
- carbamoyl phosphate(2-) + L-ornithinium(1+) ⇌ L-citrulline + hydron + phosphate in the cytosol. ornithine carbamoyltransferase, encoded by GFGKDHDB_04868 or GFGKDHDB_04868.
- L-aspartate(1-) + ATP(4-) + L-citrulline → adenosine 5'-monophosphate(2-) + (N(omega)-L-arginino)succinate(1-) + hydron + diphosphate(3-) in the cytosol. argininosuccinate synthase (EC 6.3.4.5), encoded by GFGKDHDB_03609.
- (N(omega)-L-arginino)succinate(1-) ⇌ L-argininium(1+) + fumarate(2-) in the cytosol. argininosuccinate lyase (EC 4.3.2.1), encoded by GFGKDHDB_02207.
- L-argininium(1+) + hydron → agmatinium(2+) + CO2 in the cytosol. arginine decarboxylase (EC 4.1.1.19), encoded by GFGKDHDB_04735.
- agmatinium(2+) + H2O → 1,4-butanediammonium + carbamimidic acid in the cytosol. agmatinase (EC 3.5.3.11), encoded by GFGKDHDB_03257.
- 2-oxoglutarate(2-) + 1,4-butanediammonium → 4-ammoniobutanal + L-glutamate(1-) in the cytosol. Putrescine Transaminase (EC 2.6.1.29, 2.6.1.82), encoded by GFGKDHDB_03507.
- 4-ammoniobutanal + H2O + NAD(1-) → gamma-aminobutyric acid + 2 hydron + NADH(2-) in the cytosol. Aminobutyraldehyde dehydrogenase (EC 1.2.1.-, 1.2.1.19, 1.2.1.3), encoded by GFGKDHDB_01606.
- gamma-aminobutyric acid + 2-oxoglutarate(2-) → L-glutamate(1-) + 4-oxobutanoate in the cytosol. 4-aminobutyrate transaminase (EC 2.6.1.19), encoded by GFGKDHDB_02932 or GFGKDHDB_01518.
- N(2)-acetyl-L-ornithine + 2-oxoglutarate(2-) ⇌ 2-acetamido-5-oxopentanoate + L-glutamate(1-) in the cytosol. acetylornithine transaminase (EC 2.6.1.11), encoded by GFGKDHDB_01938 or GFGKDHDB_03787 or GFGKDHDB_02932 or GFGKDHDB_01518.
- 2-acetamido-5-oxopentanoate + NADP(3-) + phosphate ⇌ N-acetyl-L-gamma-glutamyl phosphate(3-) + hydron + NADPH(4-) in the cytosol. N-acetyl-g-glutamyl-phosphate reductase (EC 1.2.1.38), encoded by GFGKDHDB_04491.
- L-gamma-glutamyl phosphate(2-) + hydron + NADPH(4-) → L-glutamic 5-semialdehyde zwitterion + NADP(3-) + phosphate in the cytosol. glutamate-5-semialdehyde dehydrogenase (EC 1.2.1.41), encoded by GFGKDHDB_00265.
- L-glutamic 5-semialdehyde zwitterion → (S)-1-pyrroline-5-carboxylate + H2O + hydron in the cytosol. L-glutamate 5-semialdehyde dehydratase (spontaneous), spontaneous (no gene).
- (S)-S-adenosyl-L-methionine + hydron → S-adenosylmethioninaminium + CO2 in the cytosol. adenosylmethionine decarboxylase (EC 4.1.1.50), encoded by GFGKDHDB_00119.
- S-adenosylmethioninaminium + 1,4-butanediammonium → 5'-S-methyl-5'-thioadenosine + hydron + spermidine(3+) in the cytosol. spermidine synthase (EC 2.5.1.16), encoded by GFGKDHDB_00120.
- 5'-S-methyl-5'-thioadenosine + H2O → S-methyl-5-thio-D-ribofuranose + adenine in the cytosol. methylthioadenosine nucleosidase (EC 3.2.2.16, 3.2.2.9), encoded by GFGKDHDB_00159.
- (S)-1-pyrroline-5-carboxylate + 2 hydron + NADPH(4-) → NADP(3-) + L-proline in the cytosol. pyrroline-5-carboxylate reductase (EC 1.5.1.2), encoded by GFGKDHDB_00399.
- H2O + NADP(3-) + 4-oxobutanoate → 2 hydron + NADPH(4-) + succinate(2-) in the cytosol. succinate-semialdehyde dehydrogenase (NADP) (EC 1.2.1.16, 1.2.1.79), encoded by GFGKDHDB_01694 or GFGKDHDB_02931.
- 2 H2O + 2 hydron + N(2)-(3-carboxylatopropionyl)-L-arginine(1-) → CO2 + 2 ammonium + N(2)-succinyl-L-ornithinate(1-) in the cytosol. Succinylarginine dihydrolase (EC 3.5.3.23), encoded by GFGKDHDB_01935.
- 2-oxoglutarate(2-) + N(2)-succinyl-L-ornithinate(1-) → L-glutamate(1-) + N-succinyl-L-glutamic 5-semialdehyde(2-) in the cytosol. Succinylornithine transaminase (EC 2.6.1.81), encoded by GFGKDHDB_01938.
- ATP(4-) + L-glutamate(1-) → ADP(3-) + L-gamma-glutamyl phosphate(2-) in the cytosol. glutamate 5-kinase (EC 2.7.2.11), encoded by GFGKDHDB_00264.
- acetyl-CoA(4-) + L-glutamate(1-) → N-acetyl-L-glutamate(2-) + coenzyme A(4-) + hydron in the cytosol. N-acetylglutamate synthase (EC 2.3.1.1), encoded by GFGKDHDB_03096.
- N-acetyl-L-glutamate(2-) + ATP(4-) → N-acetyl-L-gamma-glutamyl phosphate(3-) + ADP(3-) in the cytosol. acetylglutamate kinase (EC 2.7.2.8), encoded by GFGKDHDB_04492.
- hydron + L-ornithinium(1+) → CO2 + 1,4-butanediammonium in the cytosol. Ornithine Decarboxylase (EC 4.1.1.17), encoded by GFGKDHDB_03286 or GFGKDHDB_00748.
- H2O + NAD(1-) + N-succinyl-L-glutamic 5-semialdehyde(2-) → 2 hydron + NADH(2-) + N-(3-carboxylatopropanoyl)-L-glutamate(3-) in the cytosol. Succinylglutamic semialdehyde dehydrogenase (EC 1.2.1.71), encoded by GFGKDHDB_01936.
- H2O + N-(3-carboxylatopropanoyl)-L-glutamate(3-) → L-glutamate(1-) + succinate(2-) in the cytosol. Succinylglutamate desuccinylase (EC 3.5.1.96), encoded by GFGKDHDB_01934.
- L-proline + ubiquinone-8 → (S)-1-pyrroline-5-carboxylate + hydron + ubiquinol-8 in the cytosol. Proline dehydrogenase (q8), encoded by GFGKDHDB_01210.
- (S)-1-pyrroline-5-carboxylate + 2 H2O + NAD(1-) → L-glutamate(1-) + hydron + NADH(2-) in the cytosol. 1-pyrroline-5-carboxylate dehydrogenase (EC 1.2.1.88, 1.5.1.12), encoded by GFGKDHDB_01210.
- ATP(4-) + glutathionate(1-) + spermidine(3+) → ADP(3-) + glutathionylspermidinium(2+) + hydron + phosphate in the cytosol. Glutathionylspermidine synthetase (EC 6.3.1.8, 6.3.1.9), encoded by GFGKDHDB_03414.
- glutathionylspermidinium(2+) + H2O → glutathionate(1-) + spermidine(3+) in the cytosol. Glutathionylspermidine amidase (EC 3.5.1.-, 3.5.1.78), encoded by GFGKDHDB_03414.
- acetyl-CoA(4-) + spermidine(3+) → N(1)-acetylspermidinium(2+) + coenzyme A(4-) + hydron in the cytosol. Spermidine acetyltransferase (EC 2.3.1.57), encoded by GFGKDHDB_01773.
- acetyl-CoA(4-) + spermidine(3+) → coenzyme A(4-) + hydron + N(8)-acetylspermidinium(2+) in the cytosol. Spermidine acetyltransferase (N8) (EC 2.3.1.57, 2.6.1.29), encoded by GFGKDHDB_01773.
- cadaverine(2+) + S-adenosylmethioninaminium → 5'-S-methyl-5'-thioadenosine + hydron + aminopropylcadaverine(3+) in the cytosol. aminopropylcadaverine synthase (EC 2.5.1, 2.5.1.16), encoded by GFGKDHDB_00120.
- H2O + NAD(1-) + 4-oxobutanoate → 2 hydron + NADH(2-) + succinate(2-) in the cytosol. succinate-semialdehyde dehydrogenase (NAD) (EC 1.2.1.16, 1.2.1.24), encoded by GFGKDHDB_01694.
- L-argininium(1+) + succinyl-CoA(5-) → coenzyme A(4-) + hydron + N(2)-(3-carboxylatopropionyl)-L-arginine(1-) in the cytosol. Arginine succinyltransferase (EC 2.3.1.109), encoded by GFGKDHDB_01937.
- 2 ATP(4-) + L-glutamine + H2O + hydrogencarbonate → 2 ADP(3-) + carbamoyl phosphate(2-) + L-glutamate(1-) + 2 hydron + phosphate in the cytosol. carbamoyl-phosphate synthase (glutamine-hydrolysing) (EC 6.3.5.5), encoded by GFGKDHDB_00034 and GFGKDHDB_00035.
- L-argininium(1+) + hydron → agmatinium(2+) + CO2 in the periplasm. arginine decarboxylase (EC 4.1.1.19), encoded by GFGKDHDB_03259.
- H2O + L-prolinylglycine zwitterion → glycine + L-proline in the cytosol. aminopeptidase (pro-gly), encoded by GFGKDHDB_02826 or GFGKDHDB_01134 or GFGKDHDB_04874 or GFGKDHDB_00259.

Genes: GFGKDHDB_00265, GFGKDHDB_03507, GFGKDHDB_02932, GFGKDHDB_01518, GFGKDHDB_01694, GFGKDHDB_00119, GFGKDHDB_03257, GFGKDHDB_04735, GFGKDHDB_03609, GFGKDHDB_04491, GFGKDHDB_00120, GFGKDHDB_04490, GFGKDHDB_01937, GFGKDHDB_01934, GFGKDHDB_03414, GFGKDHDB_01210, GFGKDHDB_01773, GFGKDHDB_00399, GFGKDHDB_04868, GFGKDHDB_01938, GFGKDHDB_01936, GFGKDHDB_03787, GFGKDHDB_02207, GFGKDHDB_00034, GFGKDHDB_00035, GFGKDHDB_00264, GFGKDHDB_02931, GFGKDHDB_03259, GFGKDHDB_04492, GFGKDHDB_01935, GFGKDHDB_01606, GFGKDHDB_00159, GFGKDHDB_03096, GFGKDHDB_03286, GFGKDHDB_00748, GFGKDHDB_02826, GFGKDHDB_01134, GFGKDHDB_04874, GFGKDHDB_00259

Subsystem: Arginine and proline metabolism